Lysine metabolism in Bacillus cereus VD107
Subsystem of AGORA2 Bacillus cereus VD107, a genome-scale metabolic model of Bacillus cereus VD107, version 2.01. It holds 17 reactions and 33 genes.

- L-3-Aminobutyryl-CoA + H+ -> crotonoyl-CoA(4-) + Ammonium in the cytosol. 3-aminobutyryl-CoA ammonia-lyase (EC 4.3.1.14), encoded by WP_002171313.1.
- N2-Acetyl-L-aminoadipyl-delta-phosphate + NADPH -> N2-Acetyl-L-aminoadipate semialdehyde + NADP+ + phosphate in the cytosol. Lysine biosynthesis AAA pathway 2/AcetylCoA to Lysine, encoded by WP_002173075.1 or WP_002171941.1 or IIM_RS13460 or IIM_RS07700.
- H2O + Lysopine + NADP+ <-> H+ + L-lysine + NADPH + Pyruvate in the cytosol. N2-(D-1-carboxylethyl)-L-lysine:NADP+ oxidoreductase (L-lysine-forming), encoded by IIM_RS15170 or WP_002175393.1 or IIM_RS08105 or WP_002172019.1 or WP_002173370.1 or IIM_RS26320.
- L-lysine <-> (3S)-3,6-Diaminohexanoate in the cytosol. Lysine 2,3-aminomutase (EC 5.4.3.2), encoded by WP_002171815.1 or IIM_RS07055.
- H+ + L-lysine -> 1,5-Diaminopentane + CO2 in the cytosol. lysine decarboxylase (EC 4.1.1.18), encoded by WP_002173204.1 or WP_002174537.1 or IIM_RS14260.
- H2O + L-lysine + O2 -> L-allysine + Hydrogen peroxide + Ammonium in the cytosol. L-lysine:oxygen 6-oxidoreductase (deaminating), encoded by IIM_RS09545.
- H2O + NAD+ + L-saccharopinate(1-) <-> L-allysine + L-glutamate + H+ + NADH in the cytosol. N6-(L-1,3-Dicarboxypropyl)-L-lysine:NAD+ oxidoreductase, encoded by WP_002170971.1.
- L-glutamate + H2O + H+ + 2,3,4,5-Tetrahydrodipicolinate -> LL-2,6-Diaminoheptanedioate + 2-Oxoglutarate in the cytosol. L,L-diaminopimelate aminotransferase (irreversible), encoded by 1053229.3.2962.peg.
- LL-2,6-Diaminoheptanedioate <-> meso-2,6-Diaminoheptanedioate in the cytosol. diaminopimelate epimerase (EC 5.1.1.7), encoded by WP_002174025.1 or IIM_RS18965.
- meso-2,6-Diaminoheptanedioate + H+ -> CO2 + L-lysine in the cytosol. diaminopimelate decarboxylase (EC 4.1.1.20), encoded by 1053229.3.1505_22.peg or 1053229.3.2219_21.peg.
- 2-Oxoglutarate + N6-Acetyl-LL-2,6-diaminoheptanedioate <-> N Acetyl L 2 amino 6 oxopimelate + L-glutamate in the cytosol. Acetyl-L,L-diaminopimelate aminotransferase (EC 2.6.1.-), encoded by 1053229.3.2961.peg.
- L-Aspartate 4-semialdehyde + Pyruvate <-> 4-hydroxy-tetrahydrodipicolinate + H2O + H+ in the cytosol. 4-hydroxy-tetrahydrodipicolinate synthase, encoded by 1053229.3.2239.peg or 1053229.3.2780.peg.
- 4-hydroxy-tetrahydrodipicolinate + H+ + NADH <-> H2O + NAD+ + 2,3,4,5-Tetrahydrodipicolinate in the cytosol. 4-hydroxy-tetrahydrodipicolinate reductase, encoded by 1053229.3.778.peg.
- D-lysine <-> 2,5-Diaminohexanoate in the cytosol. D-2,6-Diaminohexanoic acid 5,6-aminomutase, encoded by WP_002174756.1 or WP_002173628.1.
- H2O + N6-Acetyl-LL-2,6-diaminoheptanedioate -> LL-2,6-Diaminoheptanedioate + Acetate in the cytosol. N-acetyl-L,L-diaminopimelate deacetylase irreversible, encoded by 1053229.3.3887_17.peg.
- 2-Oxocarboxylate + D-lysine <-> 6-amino-2-oxohexanoic acid + D-Amino acid + H+ in the cytosol. D-Lysine:2-oxocarboxylate aminotransferase, encoded by WP_002174249.1 or WP_002171778.1.
- 2-oxoadipate(2-) + NAD+ + Ammonium <-> 2-aminomuconate(2-) + H2O + H+ + NADH in the cytosol. rxn01421, encoded by WP_002174617.1.